One subsystem of 2032625.0 (lanl/friendlyNets), a genome-scale metabolic model of Halomonas salipaludis: 17 reactions and 28 genes.
The model file names no subsystems; reactions are grouped by the subsystem or pathway that their identifiers have in BiGG, VMH, KEGG or MetaCyc, so a group may be only a fragment of its pathway.

- Xylitol + NAD <=> D-Lyxulose + NADH + H+ in the cytosol. Xylitol:NAD+ 2-oxidoreductase (D-xylulose-forming) (EC 1.1.1.9), encoded by WP_095623561.1.
- ATP + D-Lyxulose => D-Xylulose5-phosphate + ADP + H+ in the cytosol. ATP:D-xylulose 5-phosphotransferase (EC 2.7.1.17), encoded by WP_095621170.1 or WP_095621185.1.
- 5-Dehydro-4-deoxy-D-glucuronate <=> 2,5-Diketo-3-deoxy-D-gluconate in the cytosol. 5-Dehydro-4-deoxy-D-glucuronate ketol-isomerase (EC 5.3.1.17), encoded by WP_095619834.1.
- NAD + 2-keto-3-deoxygluconate <=> NADH + H+ + 2,5-Diketo-3-deoxy-D-gluconate in the cytosol. 2-Dehydro-3-deoxy-D-gluconate:NAD+ 5-oxidoreductase (EC 1.1.1.125, 1.1.1.127), encoded by WP_095619835.1.
- UTP + Glucose-1-phosphate => PPi + UDP-glucose in the cytosol. UTP:alpha-D-glucose-1-phosphate uridylyltransferase (EC 2.7.7.9), encoded by WP_095619294.1.
- UDP-glucose + H2O + 2 NAD <=> UDPglucuronate + 2 NADH + 3 H+ in the cytosol. UDP-glucose:NAD+ 6-oxidoreductase (EC 1.1.1.22), encoded by WP_095620964.1 or WP_095619295.1 or WP_095623313.1.
- 3-Dehydro-L-gulonate + NADP <=> 2,3-Dioxo-L-gulonate + NADPH + H+ in the cytosol. 3-Dehydro-L-gulonate:NADP+ 2-oxidoreductase (EC 1.1.1.130), encoded by WP_095619591.1 or WP_095619895.1.
- NAD + 3-Dehydro-L-gulonate <=> NADH + H+ + 2,3-Dioxo-L-gulonate in the cytosol. 3-Dehydro-L-gulonate:NAD+ 2-oxidoreductase (EC 1.1.1.130), encoded by WP_095619591.1 or WP_095619895.1.
- D-Galacturonate <=> D-Tagaturonate in the cytosol. D-Galacturonate aldose-ketose-isomerase (EC 5.3.1.12), encoded by WP_095619905.1.
- galacturonate <=> D-Tagaturonate in the cytosol. D-Galacturonate aldose-ketose-isomerase (EC 5.3.1.12), encoded by WP_095619905.1.
- D-Xylonate => 2-Dehydro-3-deoxy-D-xylonate + H2O in the cytosol. D-Xylonate hydro-lyase (EC 4.2.1.82), encoded by WP_176475910.1 or WP_176475903.1 or WP_217987858.1 or WP_176475916.1.
- H2O + NADP + 2,5-Dioxopentanoate => NADPH + 2-Oxoglutarate + 2 H+ in the cytosol. 2,5-dioxopentanoate:NADP+ 5-oxidoreductase (EC 1.2.1.26, 1.2.1.3), encoded by WP_095623095.1 or WP_141246911.1 or WP_141247025.1 or WP_141246962.1.
- D-Altronate => H2O + 2-keto-3-deoxygluconate in the cytosol. D-altronate hydro-lyase (2-dehydro-3-deoxy-D-gluconate-forming) (EC 4.2.1.7), encoded by WP_095619443.1 or WP_095619505.1 or WP_217987854.1 or WP_217987694.1.
- D-Mannonate + NAD <=> D-Fructuronate + NADH + H+ in the cytosol. D-Mannonate:NAD+ 5-oxidoreductase (EC 1.1.1.57), encoded by WP_095619899.1.
- Glucuronate <=> D-Fructuronate in the cytosol. D-glucuronate aldose-ketose-isomerase (EC 5.3.1.12), encoded by WP_095619905.1.
- D-Mannonate => H2O + 2-keto-3-deoxygluconate in the cytosol. D-mannonate hydro-lyase (EC 4.2.1.8), encoded by WP_095619904.1 or WP_095619894.1.
- Ribitol + NAD <=> D-Ribulose + NADH + H+ in the cytosol. Ribitol:NAD+ 2-oxidoreductase (EC 1.1.1.56), encoded by WP_095621181.1.

Subsystem: Pentose and glucuronate interconversions